Cardiolipin Biosynthesis CL(18:4(6Z,9Z,12Z,15Z)/16:1(9Z)/18:1(9Z)/22:5(4Z,7Z,10Z,13Z,16Z)) (SMP0297399)

Organism: Mus musculus
Category: Metabolite Pathway / Metabolic

Summary:
Cardiolipin (CL) is an important component of the inner mitochondrial membrane where it constitutes about 20% of the total lipid composition. It is essential for the optimal function of numerous enzymes that are involved in mitochondrial energy metabolism (Wikipedia). Cardiolipin biosynthesis occurs mainly in the mitochondria, but there also exists an alternative synthesis route for CDP-diacylglycerol that takes place in the endoplasmic reticulum. This second route may supplement this pathway. All membrane-localized enzymes are coloured dark green in the image. First, dihydroxyacetone phosphate (or glycerone phosphate) from glycolysis is used by the cytosolic enzyme glycerol-3-phosphate dehydrogenase [NAD(+)] to synthesize sn-glycerol 3-phosphate. Second, the mitochondrial outer membrane enzyme glycerol-3-phosphate acyltransferase esterifies an acyl-group to the sn-1 position of sn-glycerol 3-phosphate to form 1-acyl-sn-glycerol 3-phosphate (lysophosphatidic acid or LPA). Third, the enzyme 1-acyl-sn-glycerol-3-phosphate acyltransferase converts LPA into phosphatidic acid (PA or 1,2-diacyl-sn-glycerol 3-phosphate) by esterifying an acyl-group to the sn-2 position of the glycerol backbone. PA is then transferred to the inner mitochondrial membrane to continue cardiolipin synthesis. Fourth, magnesium-dependent phosphatidate cytidylyltransferase catalyzes the conversion of PA into CDP-diacylglycerol. Fifth, CDP-diacylglycerol--glycerol-3-phosphate 3-phosphatidyltransferase synthesizes phosphatidylglycerophosphate (PGP). Sixth, phosphatidylglycerophosphatase and protein-tyrosine phosphatase dephosphorylates PGP to form phosphatidylglycerol (PG). Last, cardiolipin synthase catalyzes the synthesis of cardiolipin by transferring a phosphatidyl group from a second CDP-diacylglycerol to PG. It requires a divalent metal cation cofactor.

References:
PMID 3027100, PMID 3755721, PMID 3015943, PMID 1721057, PMID 16682971, PMID 16141072